One subsystem of KBase model GCF_000017405.1, a genome-scale metabolic model of Brucella anthropi ATCC 49188: 37 reactions and 27 genes.
The model file names no subsystems; reactions are grouped by the subsystem or pathway that their identifiers have in BiGG, VMH, KEGG or MetaCyc, so a group may be only a fragment of its pathway.

1. Uroporphyrinogen I carboxy-lyase, EC 4.1.1.37
   4 H+ + UroporphyrinogenI <-> 4 CO2 + CoproporphyrinogenI  (cytosol)
   Genes: OANT_RS04410

2. S-Adenosyl-L-methionine:precorrin-4 C20-methyltransferase, EC 2.1.1.130
   S-Adenosyl-L-methionine + Precorrin 2 <-> S-Adenosyl-homocysteine + H+ + Precorrin 3A  (cytosol)
   Genes: OANT_RS09860

3. cobalt-precorrin-4 methyltransferase, EC 2.1.1.133
   S-Adenosyl-L-methionine + Cobalt-precorrin 4 <-> S-Adenosyl-homocysteine + H+ + Cobalt-precorrin 5  (cytosol)
   Genes: OANT_RS09800

4. S-adenosyl-L-methionine:precorrin-4 C11 methyltransferase, EC 2.1.1.133
   S-Adenosyl-L-methionine + Precorrin 4 <-> S-Adenosyl-homocysteine + H+ + Precorrin 5  (cytosol)
   Genes: OANT_RS09800

5. S-Adenosyl-L-methionine:precorrin-3B C17-methyltransferase, EC 2.1.1.131
   S-Adenosyl-L-methionine + Precorrin 3B <-> S-Adenosyl-homocysteine + 2 H+ + Precorrin 4  (cytosol)
   Genes: OANT_RS09855

6. precorrin-3B C17-methyltransferase, EC 2.1.1.131
   S-Adenosyl-L-methionine + Cobalt-precorrin 3 <-> S-Adenosyl-homocysteine + Cobalt-precorrin 4  (cytosol)
   Genes: OANT_RS09855

7. 5-aminolevulinate hydro-lyase (adding 5-aminolevulinate and cyclizing; porphobilinogen-forming), EC 4.2.1.24
   2 5-Aminolevulinate -> 2 H2O + H+ + Porphobilinogen  (cytosol)
   Genes: OANT_RS13155

8. porphobilinogen:(4-[2-carboxyethyl]-3-[carboxymethyl]pyrrol-2-yl)methyltransferase (hydrolysing), EC 2.5.1.61, 4.3.1.8
   H2O + 4 Porphobilinogen -> 4 NH3 + Hydroxymethylbilane  (cytosol)
   Genes: OANT_RS05035

9. Hydroxymethylbilane hydro-lyase(cyclizing), EC 4.2.1.75
   Hydroxymethylbilane <-> H2O + UroporphyrinogenIII  (cytosol)
   Genes: OANT_RS05040

10. Uroporphyrinogen-III carboxy-lyase, EC 4.1.1.37
   4 H+ + UroporphyrinogenIII <-> 4 CO2 + CoproporphyrinogenIII  (cytosol)
   Genes: OANT_RS04410

11. coproporphyrinogen-III:S-adenosyl-L-methionine oxidoreductase(decarboxylating), EC 1.3.98.3, 1.3.99.22
   2 S-Adenosyl-L-methionine + CoproporphyrinogenIII <-> 2 CO2 + 2 L-Methionine + ProtoporphyrinogenIX + 2 5'-Deoxyadenosine  (cytosol)
   Genes: OANT_RS13660

12. Coproporphyrinogen:oxygen oxidoreductase(decarboxylating), EC 1.3.3.3
   O2 + 2 H+ + CoproporphyrinogenIII <-> 2 H2O + 2 CO2 + ProtoporphyrinogenIX  (cytosol)
   Genes: OANT_RS08415

13. Protoporphyrinogen-IX:oxygen oxidoreductase, EC 1.3.3.4
   3 O2 + 2 ProtoporphyrinogenIX -> 6 H2O + 2 Protoporphyrin  (cytosol)

14. protoheme ferro-lyase (protoporphyrin-forming), EC 4.99.1.1
   Protoporphyrin + Fe2+ <-> Heme + 2 H+  (cytosol)
   Genes: OANT_RS22000

15. protoheme IX farnesyltransferase, EC 2.5.1.-
   H2O + Heme + Farnesyldiphosphate <-> PPi + H+ + hemeO  (cytosol)
   Genes: OANT_RS03030

16. L-threonine-O-3-phosphate carboxy-lyase, EC 4.1.1.81
   H+ + L-Threonine phosphate -> CO2 + (R)-1-Aminopropan-2-yl phosphate  (cytosol)
   Genes: OANT_RS09825

17. adenosylcobyric acid:(R)-1-aminopropan-2-yl phosphate ligase, EC 6.3.1.10
   ATP + (R)-1-Aminopropan-2-yl phosphate + Adenosylcobyric acid <-> ADP + Phosphate + H+ + Adenosyl cobinamide phosphate  (cytosol)
   Genes: OANT_RS09830

18. Adenosyl cobinamide kinase, EC 2.7.1.156
   ATP + Adenosyl cobinamide <-> ADP + H+ + Adenosyl cobinamide phosphate  (cytosol)
   Genes: OANT_RS09750

19. Adenosyl cobinamide phosphate guanyltransferase, EC 2.7.7.62
   GTP + Adenosyl cobinamide phosphate <-> PPi + H+ + Adenosylcobinamide-GDP  (cytosol)
   Genes: OANT_RS09750

20. Adenosylcobalamin 5'-phosphate synthase, EC 2.7.8.26
   alpha-Ribazole + Adenosylcobinamide-GDP <-> H+ + GMP + Calomide  (cytosol)
   Genes: OANT_RS12270

21. rxn04413, EC 2.7.1.156
   GTP + Adenosyl cobinamide <-> GDP + H+ + Adenosyl cobinamide phosphate  (cytosol)
   Genes: OANT_RS09750

22. (S)-4-Amino-5-oxopentanoate 4,5-aminomutase, EC 5.4.3.8
   5-Aminolevulinate <-> L-Glutamate1-semialdehyde  (cytosol)
   Genes: OANT_RS17520

23. precorrin-8X methylmutase, EC 5.4.1.2, 5.4.99.60
   2 H+ + Cobalt-precorrin 8 <-> Cobyrinate  (cytosol)
   Genes: OANT_RS09865

24. hydrogenobyrinic-acid-a,c-diamide:cobalt cobalt-ligase (ADP-forming), EC 6.6.1.2
   H2O + ATP + Co2+ + Hydrogenobyrinate diamide <-> ADP + Phosphate + 2 H+ + Cob(II)yrinate diamide  (cytosol)
   Genes: OANT_RS04735 or OANT_RS04740

25. cob(II)yrinic acid-a,c-diamide:FMN oxidoreductase, EC 1.16.8.1
   FMNH2 + 2 Cob(II)yrinate diamide <-> FMN + 3 H+ + 2 Cob(I)yrinate diamide  (cytosol)
   Genes: OANT_RS06850

26. ATP:cob(I)yrinic acid-a,c-diamide Cobeta-adenosyltransferase, EC 2.5.1.17
   ATP + H+ + Cob(I)yrinate diamide <-> Triphosphate + Adenosyl cobyrinate diamide  (cytosol)
   Genes: OANT_RS09765

27. ATP:cobinamide Cobeta-adenosyltransferase, EC 2.5.1.17
   ATP + H+ + Cobinamide <-> Triphosphate + Adenosyl cobinamide  (cytosol)
   Genes: OANT_RS09765

28. adenosylcobinamide amidohydrolase, EC 3.5.1.90
   1-Aminopropan-2-ol + Adenosylcobyric acid <-> H2O + Adenosyl cobinamide  (cytosol)
   Genes: OANT_RS22960

29. adenosylcobyric acid:(R)-1-aminopropan-2-ol ligase (ADP-forming), EC 6.3.1.10
   ATP + 1-Aminopropan-2-ol + Adenosylcobyric acid <-> ADP + Phosphate + H+ + Adenosyl cobinamide  (cytosol)
   Genes: OANT_RS09830

30. adenosylcobyric acid synthase (glutamine-hydrolysing), EC 6.3.5.10
   4 H2O + 4 ATP + 4 L-Glutamine + Adenosyl cobyrinate diamide <-> 4 ADP + 4 Phosphate + 4 L-Glutamate + 4 H+ + Adenosylcobyric acid  (cytosol)
   Genes: OANT_RS09735

31. L-Glutamate:tRNA(Glu) ligase (AMP-forming), EC 6.1.1.17, 6.1.1.24
   ATP + L-Glutamate + tRNA-Glu -> PPi + AMP + H+ + L-Glutamyl-tRNA-Glu  (cytosol)
   Genes: OANT_RS10600

32. Nicotinate-nucleotide:dimethylbenzimidazole phospho-D-ribosyltransferase, EC 2.4.2.21
   Nicotinate ribonucleotide + Dimethylbenzimidazole <-> H+ + Niacin + alpha-Ribazole 5'-phosphate  (cytosol)
   Genes: OANT_RS12265

33. alpha-ribazole 5-phosphate phosphatase, EC 3.1.3.73
   H2O + alpha-Ribazole 5'-phosphate -> Phosphate + alpha-Ribazole  (cytosol)

34. S-Adenosyl-L-methionine:uroporphyrin-III C-methyltransferase, EC 4.99.1.4
   2 H+ + Siroheme <-> Sirohydrochlorin + Fe2+  (cytosol)
   Genes: OANT_RS00955

35. Fe(II):oxygen oxidoreductase, EC 1.16.3.1
   O2 + 4 H+ + 4 Fe2+ <-> 2 H2O + 4 fe3  (cytosol)
   Genes: OANT_RS03930

36. Precorrin 8X 11,12-methylmutase, EC 5.4.1.2, 5.4.99.61
   3 H+ + Precorrin 8 <-> Hydrogenobyrinate  (cytosol)
   Genes: OANT_RS09865

37. S-Adenosyl-L-methionine:uroporphyrin-III C-methyltransferase, EC 1.3.1.76
   NAD + Precorrin 2 -> NADH + 2 H+ + Sirohydrochlorin  (cytosol)

Subsystem: Porphyrin and chlorophyll metabolism